One subsystem of bin_017 (David-Lee86/min-com-choc), a genome-scale metabolic model of an organism or community that the file does not name: 6 reactions and 1 gene.

- a palmitoyl-[acp] + α-Kdo-(2->4)-α-Kdo-(2->6)-lipid IVA (P. gingivalis) -> P. gingivalis Kdo2-lipid A (penta-acylated, bis-phosphorylated) + a soluble [acyl-carrier protein] in the cytosol. RXN-22250, encoded by bin_017_contig6_182550_183296_+.
- P. gingivalis Kdo2-lipid A (penta-acylated, bis-phosphorylated) + H2O -> P. gingivalis Kdo2-lipid A (penta-acylated, 4'-dephosphorylated) + phosphate in the cytosol. RXN-22253, no gene assigned.
- P. gingivalis Kdo2-lipid A (penta-acylated, 4'-dephosphorylated) + H2O -> P. gingivalis Kdo2-lipid A (3-deacylated, 4'-dephosphorylated) + (3R)-3-hydroxyhexadecanoate + H+ in the cytosol. RXN-22251, no gene assigned.
- P. gingivalis Kdo2-lipid A (penta-acylated, 4'-dephosphorylated) + H2O -> P. gingivalis Kdo2-lipid A (3'-deacylated, 4'-dephosphorylated) + (3R)-3-hydroxy-13-methyltetradecanoate + H+ in the cytosol. RXN-22252, no gene assigned.
- P. gingivalis Kdo2-lipid A (3'-deacylated, 4'-dephosphorylated) + H2O -> P. gingivalis Kdo2-lipid A (3'-deacylated, non-phosphorylated) + phosphate in the cytosol. RXN-22262, no gene assigned.
- P. gingivalis Kdo2-lipid A (penta-acylated, 4'-dephosphorylated) + H2O -> P. gingivalis Kdo2-lipid A (penta-acylated, non-phosphorylated) + phosphate in the cytosol. RXN-22273, no gene assigned.

Subsystem: (Kdo)2-lipid A biosynthesis (P. gingivalis)